AGORA2 Escherichia coli 96 0109: Transport, periplasmatic (part 4 of 6)
Organism: Escherichia coli 96 0109
1138 reactions.

- ATP [cytosol] + glycine betaine [periplasm] + Water [cytosol] -> ADP [cytosol] + glycine betaine [cytosol] + proton [cytosol] + hydrogenphosphate [cytosol]. Glycine betaine transport via ABC system, periplasmatic, no gene assigned.
- glycine betaine [periplasm] + proton [periplasm] <-> glycine betaine [cytosol] + proton [cytosol]. Glycine betaine transport via proton symport, reversible, periplasmatic, no gene assigned.
- Glycerol 3-phosphate [extracellular space] <-> Glycerol 3-phosphate [periplasm]. Glycerol 3-phosphate diffusion extracellular to periplasm, no gene assigned.
- ATP [cytosol] + Glycerol 3-phosphate [periplasm] + Water [cytosol] -> ADP [cytosol] + Glycerol 3-phosphate [cytosol] + proton [cytosol] + hydrogenphosphate [cytosol]. sn-Glycerol 3-phosphate transport via ABC system, periplasmatic (EC 3.6.3.20), no gene assigned.
- Glycerol 3-phosphate [periplasm] + proton [periplasm] -> Glycerol 3-phosphate [cytosol] + proton [cytosol]. glycerol-3-phosphate transport in via proton symport irreversible, periplasmatic, no gene assigned.
- Gly-Cys [extracellular space] <-> Gly-Cys [periplasm]. Gly-Cys diffusion extracellular to periplasm, no gene assigned.
- ATP [cytosol] + Gly-Cys [periplasm] + Water [cytosol] -> ADP [cytosol] + Gly-Cys [cytosol] + proton [cytosol] + hydrogenphosphate [cytosol]. Gly-Cys ABC transporter, periplasmatic, no gene assigned.
- Glycerol [extracellular space] <-> Glycerol [periplasm]. Glycerol diffusion extracellular to periplasm, no gene assigned.
- Glycerol [cytosol] <-> Glycerol [periplasm]. Glycerol Transport via Channel, periplasmatic, no gene assigned.
- Glycyl-L-glutamine [extracellular space] <-> Glycyl-L-glutamine [periplasm]. Glycyl-L-glutamine diffusion extracellular to periplasm, no gene assigned.
- ATP [cytosol] + Glycyl-L-glutamine [periplasm] + Water [cytosol] -> ADP [cytosol] + Glycyl-L-glutamine [cytosol] + proton [cytosol] + hydrogenphosphate [cytosol]. Glycyl-L-glutamine transport via ABC system, periplasmatic, no gene assigned.
- Glycyl-L-glutamate [extracellular space] <-> Glycyl-L-glutamate [periplasm]. Glycyl-L-glutamate diffusion extracellular to periplasm, no gene assigned.
- ATP [cytosol] + Glycyl-L-glutamate [periplasm] + Water [cytosol] -> ADP [cytosol] + Glycyl-L-glutamate [cytosol] + proton [cytosol] + hydrogenphosphate [cytosol]. Glycyl-L-glutamate transport via ABC system, periplasmatic, no gene assigned.
- Glycylleucine [extracellular space] <-> Glycylleucine [periplasm]. Glycylleucine diffusion extracellular to periplasm, no gene assigned.
- Glycylleucine [periplasm] + proton [periplasm] -> Glycylleucine [cytosol] + proton [cytosol]. Transport of Glycylleucine by the Apical Pept1 Amino Acid Transporters, periplasmatic, no gene assigned.
- Glycyl-L-methionine [extracellular space] <-> Glycyl-L-methionine [periplasm]. Glycyl-L-methionine diffusion extracellular to periplasm, no gene assigned.
- ATP [cytosol] + Glycyl-L-methionine [periplasm] + Water [cytosol] -> ADP [cytosol] + Glycyl-L-methionine [cytosol] + proton [cytosol] + hydrogenphosphate [cytosol]. Glycyl-L-methionine transport via ABC system, periplasmatic, no gene assigned.
- Glycylphenylalanine [extracellular space] <-> Glycylphenylalanine [periplasm]. Glycylphenylalanine diffusion extracellular to periplasm, no gene assigned.
- ATP [cytosol] + Glycylphenylalanine [periplasm] + Water [cytosol] -> ADP [cytosol] + Glycylphenylalanine [cytosol] + proton [cytosol] + hydrogenphosphate [cytosol]. Glycyl-L-phenylalanine transport via ABC system, periplasmatic, no gene assigned.
- Glycylproline [extracellular space] <-> Glycylproline [periplasm]. Glycylproline diffusion extracellular to periplasm, no gene assigned.
- ATP [cytosol] + Glycylproline [periplasm] + Water [cytosol] -> ADP [cytosol] + Glycylproline [cytosol] + proton [cytosol] + hydrogenphosphate [cytosol]. Glycyl-L-proline transport via ABC system, periplasmatic, no gene assigned.
- Glycyl-L-tyrosine [extracellular space] <-> Glycyl-L-tyrosine [periplasm]. Glycyl-L-tyrosine diffusion extracellular to periplasm, no gene assigned.
- ATP [cytosol] + Glycyl-L-tyrosine [periplasm] + Water [cytosol] -> ADP [cytosol] + Glycyl-L-tyrosine [cytosol] + proton [cytosol] + hydrogenphosphate [cytosol]. Glycyl-L-tyrosine transport via ABC system, periplasmatic, no gene assigned.
- Glycine [extracellular space] <-> Glycine [periplasm]. Glycine diffusion extracellular to periplasm, no gene assigned.
- Glycine [periplasm] + proton [periplasm] <-> Glycine [cytosol] + proton [cytosol]. Glycine Reversible Transport via Proton Symport, periplasmatic, no gene assigned.
- Gemfibrozil 1-O-Beta-Glucuronide [extracellular space] <-> Gemfibrozil 1-O-Beta-Glucuronide [periplasm]. Gemfibrozil 1-O-Beta-Glucuronide diffusion extracellular to periplasm, no gene assigned.
- Gemfibrozil 1-O-Beta-Glucuronide [periplasm] + proton [periplasm] -> Gemfibrozil 1-O-Beta-Glucuronide [cytosol] + proton [cytosol]. Glucuronate transport in via proton symport Gemfibrozil 1-O-Beta-Glucuronide, periplasmatic, no gene assigned.
- M3 Glucuronide [extracellular space] <-> M3 Glucuronide [periplasm]. M3 Glucuronide diffusion extracellular to periplasm, no gene assigned.
- M3 Glucuronide [periplasm] + proton [periplasm] -> M3 Glucuronide [cytosol] + proton [cytosol]. Glucuronate transport in via proton symport M3 Glucuronide, periplasmatic, no gene assigned.
- Gemfibrozil M3 (Benzoic Acid Metabolite) [cytosol] -> Gemfibrozil M3 (Benzoic Acid Metabolite) [periplasm]. beta-glucuronidase reaction product export Gemfibrozil M3 (Benzoic Acid Metabolite), periplasmatic, no gene assigned.
- Gemfibrozil M3 (Benzoic Acid Metabolite) [extracellular space] <-> Gemfibrozil M3 (Benzoic Acid Metabolite) [periplasm]. Gemfibrozil M3 (Benzoic Acid Metabolite) diffusion extracellular to periplasm, no gene assigned.
- M2 Glucuronide [extracellular space] <-> M2 Glucuronide [periplasm]. M2 Glucuronide diffusion extracellular to periplasm, no gene assigned.
- M2 Glucuronide [periplasm] + proton [periplasm] -> M2 Glucuronide [cytosol] + proton [cytosol]. Glucuronate transport in via proton symport M2 Glucuronide, periplasmatic, no gene assigned.
- Gemfibrozil M2 (Benzyl Alcohol Metabolite) [cytosol] -> Gemfibrozil M2 (Benzyl Alcohol Metabolite) [periplasm]. beta-glucuronidase reaction product export Gemfibrozil M2 (Benzyl Alcohol Metabolite), periplasmatic, no gene assigned.
- Gemfibrozil M2 (Benzyl Alcohol Metabolite) [extracellular space] <-> Gemfibrozil M2 (Benzyl Alcohol Metabolite) [periplasm]. Gemfibrozil M2 (Benzyl Alcohol Metabolite) diffusion extracellular to periplasm, no gene assigned.
- M1 Glucuronide [extracellular space] <-> M1 Glucuronide [periplasm]. M1 Glucuronide diffusion extracellular to periplasm, no gene assigned.
- M1 Glucuronide [periplasm] + proton [periplasm] -> M1 Glucuronide [cytosol] + proton [cytosol]. Glucuronate transport in via proton symport M1 Glucuronide, periplasmatic, no gene assigned.
- Gemfibrozil M1 (4-Ring Hydroxylated Metabolite) [cytosol] -> Gemfibrozil M1 (4-Ring Hydroxylated Metabolite) [periplasm]. beta-glucuronidase reaction product export Gemfibrozil M1 (4-Ring Hydroxylated Metabolite), periplasmatic, no gene assigned.
- Gemfibrozil M1 (4-Ring Hydroxylated Metabolite) [extracellular space] <-> Gemfibrozil M1 (4-Ring Hydroxylated Metabolite) [periplasm]. Gemfibrozil M1 (4-Ring Hydroxylated Metabolite) diffusion extracellular to periplasm, no gene assigned.
- Gemfibrozil [cytosol] -> Gemfibrozil [periplasm]. beta-glucuronidase reaction product export Gemfibrozil, periplasmatic, no gene assigned.
- Gemfibrozil [extracellular space] <-> Gemfibrozil [periplasm]. Gemfibrozil diffusion extracellular to periplasm, no gene assigned.
- Guanosine [extracellular space] <-> Guanosine [periplasm]. Guanosine diffusion extracellular to periplasm, no gene assigned.
- Guanosine [periplasm] + proton [periplasm] <-> Guanosine [cytosol] + proton [cytosol]. Guanosine Transport in via Proton Symport Reversible, periplasmatic, no gene assigned.
- glucuronide-thiomethyl-acetaminophen conjugate [extracellular space] <-> glucuronide-thiomethyl-acetaminophen conjugate [periplasm]. glucuronide-thiomethyl-acetaminophen conjugate diffusion extracellular to periplasm, no gene assigned.
- glucuronide-thiomethyl-acetaminophen conjugate [periplasm] + proton [periplasm] -> glucuronide-thiomethyl-acetaminophen conjugate [cytosol] + proton [cytosol]. Glucuronate transport in via proton symport glucuronide-thiomethyl-acetaminophen conjugate, periplasmatic, no gene assigned.
- Water [extracellular space] <-> Water [periplasm]. Water diffusion extracellular to periplasm, no gene assigned.
- Water [periplasm] <-> Water [cytosol]. H2O Transport via Diffusion, periplasmatic, no gene assigned.
- Hydrogen [cytosol] <-> Hydrogen [periplasm]. hydrogen transport, periplasmatic, no gene assigned.
- Hydrogen [extracellular space] <-> Hydrogen [periplasm]. Hydrogen diffusion extracellular to periplasm, no gene assigned.
- Hexadecanoate (n-C16:0) [extracellular space] <-> Hexadecanoate (n-C16:0) [periplasm]. Hexadecanoate (n-C16:0) diffusion extracellular to periplasm, no gene assigned.
- proton [periplasm] + Hexadecanoate (n-C16:0) [periplasm] -> proton [cytosol] + Hexadecanoate (n-C16:0) [cytosol]. Hexadecanoate transport via proton symport, periplasmatic, no gene assigned.
- hexanesulfonate [extracellular space] <-> hexanesulfonate [periplasm]. hexanesulfonate diffusion extracellular to periplasm, no gene assigned.
- ATP [cytosol] + Water [cytosol] + hexanesulfonate [periplasm] -> ADP [cytosol] + proton [cytosol] + hexanesulfonate [cytosol] + hydrogenphosphate [cytosol]. hexanesulfonate transport via ABC system, periplasmatic, no gene assigned.
- ATP [cytosol] + Water [cytosol] + Hg2+ [cytosol] -> ADP [cytosol] + proton [cytosol] + Hg2+ [periplasm] + hydrogenphosphate [cytosol]. Mercury (Hg+2) ABC transporter, periplasmatic, no gene assigned.
- Hg2+ [extracellular space] <-> Hg2+ [periplasm]. Hg2+ diffusion extracellular to periplasm, no gene assigned.
- L-histidine [extracellular space] <-> L-histidine [periplasm]. L-histidine diffusion extracellular to periplasm, no gene assigned.
- L-histidine [cytosol] <-> L-histidine [periplasm]. Transport of L-Histidine by Y+ Transporter, periplasmatic, no gene assigned.
- ATP [cytosol] + Water [cytosol] + L-histidine [periplasm] -> ADP [cytosol] + proton [cytosol] + L-histidine [cytosol] + hydrogenphosphate [cytosol]. L-histidine transport via ABC system, periplasmatic (EC 3.6.3.21), no gene assigned.
- proton [periplasm] + L-histidine [periplasm] -> proton [cytosol] + L-histidine [cytosol]. L histidine transport in via proton symport, periplasmatic, no gene assigned.
- Hesperetin 3,7-Diglucuronide [extracellular space] <-> Hesperetin 3,7-Diglucuronide [periplasm]. Hesperetin 3,7-Diglucuronide diffusion extracellular to periplasm, no gene assigned.
- proton [periplasm] + Hesperetin 3,7-Diglucuronide [periplasm] -> proton [cytosol] + Hesperetin 3,7-Diglucuronide [cytosol]. Glucuronate transport in via proton symport Hesperetin 3 7-Diglucuronide, periplasmatic, no gene assigned.
- Hesperetin 3-O-Glucuronide 7-Sulfate [extracellular space] <-> Hesperetin 3-O-Glucuronide 7-Sulfate [periplasm]. Hesperetin 3-O-Glucuronide 7-Sulfate diffusion extracellular to periplasm, no gene assigned.
- proton [periplasm] + Hesperetin 3-O-Glucuronide 7-Sulfate [periplasm] -> proton [cytosol] + Hesperetin 3-O-Glucuronide 7-Sulfate [cytosol]. Glucuronate transport in via proton symport Hesperetin 3-O-Glucuronide 7-Sulfate, periplasmatic, no gene assigned.
- Hesperetin 3-O-Glucuronide (Aglycone Of Hesperidin) [extracellular space] <-> Hesperetin 3-O-Glucuronide (Aglycone Of Hesperidin) [periplasm]. Hesperetin 3-O-Glucuronide (Aglycone Of Hesperidin) diffusion extracellular to periplasm, no gene assigned.
- proton [periplasm] + Hesperetin 3-O-Glucuronide (Aglycone Of Hesperidin) [periplasm] -> proton [cytosol] + Hesperetin 3-O-Glucuronide (Aglycone Of Hesperidin) [cytosol]. Glucuronate transport in via proton symport Hesperetin 3-O-Glucuronide (Aglycone Of Hesperidin), periplasmatic, no gene assigned.
- Hesperetin 3-O-Glucuronide (Aglycone Of Hesperidin) [cytosol] -> Hesperetin 3-O-Glucuronide (Aglycone Of Hesperidin) [periplasm]. beta-glucuronidase reaction product export Hesperetin 3-O-Glucuronide (Aglycone Of Hesperidin), periplasmatic, no gene assigned.
- Hesperetin 3-O-Sulfate [cytosol] -> Hesperetin 3-O-Sulfate [periplasm]. beta-glucuronidase reaction product export Hesperetin 3-O-Sulfate, periplasmatic, no gene assigned.
- Hesperetin 3-O-Sulfate [extracellular space] <-> Hesperetin 3-O-Sulfate [periplasm]. Hesperetin 3-O-Sulfate diffusion extracellular to periplasm, no gene assigned.
- Hesperetin 7-O-Glucuronide 3-Sulfate [extracellular space] <-> Hesperetin 7-O-Glucuronide 3-Sulfate [periplasm]. Hesperetin 7-O-Glucuronide 3-Sulfate diffusion extracellular to periplasm, no gene assigned.
- proton [periplasm] + Hesperetin 7-O-Glucuronide 3-Sulfate [periplasm] -> proton [cytosol] + Hesperetin 7-O-Glucuronide 3-Sulfate [cytosol]. Glucuronate transport in via proton symport Hesperetin 7-O-Glucuronide 3-Sulfate, periplasmatic, no gene assigned.
- Hesperetin 7-O-Glucuronide (Aglycone Of Hesperidin) [extracellular space] <-> Hesperetin 7-O-Glucuronide (Aglycone Of Hesperidin) [periplasm]. Hesperetin 7-O-Glucuronide (Aglycone Of Hesperidin) diffusion extracellular to periplasm, no gene assigned.
- proton [periplasm] + Hesperetin 7-O-Glucuronide (Aglycone Of Hesperidin) [periplasm] -> proton [cytosol] + Hesperetin 7-O-Glucuronide (Aglycone Of Hesperidin) [cytosol]. Glucuronate transport in via proton symport Hesperetin 7-O-Glucuronide (Aglycone Of Hesperidin), periplasmatic, no gene assigned.
- Hesperetin 7-O-Glucuronide (Aglycone Of Hesperidin) [cytosol] -> Hesperetin 7-O-Glucuronide (Aglycone Of Hesperidin) [periplasm]. beta-glucuronidase reaction product export Hesperetin 7-O-Glucuronide (Aglycone Of Hesperidin), periplasmatic, no gene assigned.
- Hesperetin 7-O-Sulfate [cytosol] -> Hesperetin 7-O-Sulfate [periplasm]. beta-glucuronidase reaction product export Hesperetin 7-O-Sulfate, periplasmatic, no gene assigned.
- Hesperetin 7-O-Sulfate [extracellular space] <-> Hesperetin 7-O-Sulfate [periplasm]. Hesperetin 7-O-Sulfate diffusion extracellular to periplasm, no gene assigned.
- Hesperetin [cytosol] -> Hesperetin [periplasm]. beta-glucuronidase reaction product export Hesperetin, periplasmatic, no gene assigned.
- Hesperetin [extracellular space] <-> Hesperetin [periplasm]. Hesperetin diffusion extracellular to periplasm, no gene assigned.
- Hypoxanthine [extracellular space] <-> Hypoxanthine [periplasm]. Hypoxanthine diffusion extracellular to periplasm, no gene assigned.
- Hypoxanthine [periplasm] -> Hypoxanthine [cytosol]. Hypoxanthine transport irreversible, periplasmatic, no gene assigned.
- proton [extracellular space] <-> proton [periplasm]. proton diffusion extracellular to periplasm, no gene assigned.
- ibuprofen acyl glucuronide [extracellular space] <-> ibuprofen acyl glucuronide [periplasm]. ibuprofen acyl glucuronide diffusion extracellular to periplasm, no gene assigned.
- proton [periplasm] + ibuprofen acyl glucuronide [periplasm] -> proton [cytosol] + ibuprofen acyl glucuronide [cytosol]. Glucuronate transport in via proton symport ibuprofen acyl glucuronide, periplasmatic, no gene assigned.
- ibuprofen-S [cytosol] -> ibuprofen-S [periplasm]. beta-glucuronidase reaction product export ibuprofen-S, periplasmatic, no gene assigned.
- ibuprofen-S [extracellular space] <-> ibuprofen-S [periplasm]. ibuprofen-S diffusion extracellular to periplasm, no gene assigned.
- L-Idonate [extracellular space] <-> L-Idonate [periplasm]. L-Idonate diffusion extracellular to periplasm, no gene assigned.
- proton [periplasm] + L-Idonate [periplasm] <-> proton [cytosol] + L-Idonate [cytosol]. L-idonate transport via proton symport, reversible, periplasmatic (EC 3.6.3), no gene assigned.
- L-isoleucine [extracellular space] <-> L-isoleucine [periplasm]. L-isoleucine diffusion extracellular to periplasm, no gene assigned.
- ATP [cytosol] + Water [cytosol] + L-isoleucine [periplasm] -> ADP [cytosol] + proton [cytosol] + L-isoleucine [cytosol] + hydrogenphosphate [cytosol]. L-isoleucine transport via ABC system, periplasmatic, no gene assigned.
- proton [periplasm] + L-isoleucine [periplasm] <-> proton [cytosol] + L-isoleucine [cytosol]. L-isoleucine reversible transport via proton symport, periplasmatic, no gene assigned.
- Indomethacin Glucuronide [extracellular space] <-> Indomethacin Glucuronide [periplasm]. Indomethacin Glucuronide diffusion extracellular to periplasm, no gene assigned.
- proton [periplasm] + Indomethacin Glucuronide [periplasm] -> proton [cytosol] + Indomethacin Glucuronide [cytosol]. Glucuronate transport in via proton symport Indomethacin Glucuronide, periplasmatic, no gene assigned.
- Indomethacin [cytosol] -> Indomethacin [periplasm]. beta-glucuronidase reaction product export Indomethacin, periplasmatic, no gene assigned.
- Indomethacin [extracellular space] <-> Indomethacin [periplasm]. Indomethacin diffusion extracellular to periplasm, no gene assigned.
- indole-3-acetate [extracellular space] <-> indole-3-acetate [periplasm]. indole-3-acetate diffusion extracellular to periplasm, no gene assigned.
- proton [periplasm] + indole-3-acetate [periplasm] <-> proton [cytosol] + indole-3-acetate [cytosol]. Indole-3-acetate transport in via proton symport reversible, periplasmatic, no gene assigned.
- Indole [extracellular space] <-> Indole [periplasm]. Indole diffusion extracellular to periplasm, no gene assigned.
- proton [periplasm] + Indole [periplasm] <-> proton [cytosol] + Indole [cytosol]. Indole transport via proton symport, reversible, periplasmatic, no gene assigned.
- Inosine [extracellular space] <-> Inosine [periplasm]. Inosine diffusion extracellular to periplasm, no gene assigned.
- proton [periplasm] + Inosine [periplasm] <-> proton [cytosol] + Inosine [cytosol]. Inosine Transport in via Proton Symport, Reversible, periplasmatic, no gene assigned.
- Indanyl Glucuronide M1 [extracellular space] <-> Indanyl Glucuronide M1 [periplasm]. Indanyl Glucuronide M1 diffusion extracellular to periplasm, no gene assigned.
- proton [periplasm] + Indanyl Glucuronide M1 [periplasm] -> proton [cytosol] + Indanyl Glucuronide M1 [cytosol]. Glucuronate transport in via proton symport Indanyl Glucuronide M1, periplasmatic, no gene assigned.
- Indinavir [cytosol] -> Indinavir [periplasm]. beta-glucuronidase reaction product export Indinavir, periplasmatic, no gene assigned.
- Indinavir [extracellular space] <-> Indinavir [periplasm]. Indinavir diffusion extracellular to periplasm, no gene assigned.
- Isethionic acid [extracellular space] <-> Isethionic acid [periplasm]. Isethionic acid diffusion extracellular to periplasm, no gene assigned.
- ATP [cytosol] + Water [cytosol] + Isethionic acid [periplasm] -> ADP [cytosol] + proton [cytosol] + Isethionic acid [cytosol] + hydrogenphosphate [cytosol]. isethionate transport via ABC system, periplasmatic, no gene assigned.
- Isoniazid [extracellular space] <-> Isoniazid [periplasm]. Isoniazid diffusion extracellular to periplasm, no gene assigned.
- Isoniazid [periplasm] <-> Isoniazid [cytosol]. Isoniazid permease, periplasmatic, no gene assigned.
- Isosorbide 5-Mononitrate 2-Beta-D-Glucuronide [extracellular space] <-> Isosorbide 5-Mononitrate 2-Beta-D-Glucuronide [periplasm]. Isosorbide 5-Mononitrate 2-Beta-D-Glucuronide diffusion extracellular to periplasm, no gene assigned.
- proton [periplasm] + Isosorbide 5-Mononitrate 2-Beta-D-Glucuronide [periplasm] -> proton [cytosol] + Isosorbide 5-Mononitrate 2-Beta-D-Glucuronide [cytosol]. Glucuronate transport in via proton symport Isosorbide 5-Mononitrate 2-Beta-D-Glucuronide, periplasmatic, no gene assigned.
- Isosorbide 5-Mononitrate [cytosol] -> Isosorbide 5-Mononitrate [periplasm]. beta-glucuronidase reaction product export Isosorbide 5-Mononitrate, periplasmatic, no gene assigned.
- Isosorbide 5-Mononitrate [extracellular space] <-> Isosorbide 5-Mononitrate [periplasm]. Isosorbide 5-Mononitrate  diffusion extracellular to periplasm, no gene assigned.
- Ketoprofen Glucuronide [extracellular space] <-> Ketoprofen Glucuronide [periplasm]. Ketoprofen Glucuronide diffusion extracellular to periplasm, no gene assigned.
- proton [periplasm] + Ketoprofen Glucuronide [periplasm] -> proton [cytosol] + Ketoprofen Glucuronide [cytosol]. Glucuronate transport in via proton symport Ketoprofen Glucuronide, periplasmatic, no gene assigned.
- Ketoprofen (2-(3-Benzoylphenyl)Propionic Acid) [cytosol] -> Ketoprofen (2-(3-Benzoylphenyl)Propionic Acid) [periplasm]. beta-glucuronidase reaction product export Ketoprofen (2-(3-Benzoylphenyl)Propionic Acid), periplasmatic, no gene assigned.
- Ketoprofen (2-(3-Benzoylphenyl)Propionic Acid) [extracellular space] <-> Ketoprofen (2-(3-Benzoylphenyl)Propionic Acid) [periplasm]. Ketoprofen (2-(3-Benzoylphenyl)Propionic Acid) diffusion extracellular to periplasm, no gene assigned.
- potassium [extracellular space] <-> potassium [periplasm]. potassium diffusion extracellular to periplasm, no gene assigned.
- potassium [periplasm] <-> potassium [cytosol]. potassium transport via uniport reversible (facilitated diffusion), periplasmatic, no gene assigned.
- proton [periplasm] + potassium [cytosol] -> proton [cytosol] + potassium [periplasm]. potassium proton antiporter irreversible, periplasmatic, no gene assigned.
- Lactulose [extracellular space] <-> Lactulose [periplasm]. Lactulose diffusion extracellular to periplasm, no gene assigned.
- proton [periplasm] + Lactulose [periplasm] <-> proton [cytosol] + Lactulose [cytosol]. Lactulose transport via proton symport, periplasmatic, no gene assigned.
- D-lactate [extracellular space] <-> D-lactate [periplasm]. D-lactate diffusion extracellular to periplasm, no gene assigned.
- proton [periplasm] + D-lactate [periplasm] <-> proton [cytosol] + D-lactate [cytosol]. D-Lactate Transport via Proton Symport, periplasmatic, no gene assigned.
- L-lactate [extracellular space] <-> L-lactate [periplasm]. L-lactate diffusion extracellular to periplasm, no gene assigned.
- proton [periplasm] + L-lactate [periplasm] <-> proton [cytosol] + L-lactate [cytosol]. L-Lactate Reversible Transport via Proton Symport, periplasmatic, no gene assigned.
- Lactose [extracellular space] <-> Lactose [periplasm]. Lactose diffusion extracellular to periplasm, no gene assigned.
- ATP [cytosol] + Water [cytosol] + Lactose [periplasm] -> ADP [cytosol] + proton [cytosol] + Lactose [cytosol] + hydrogenphosphate [cytosol]. lactose transport via ABC system (import), periplasmatic, no gene assigned.
- proton [periplasm] + Lactose [periplasm] <-> proton [cytosol] + Lactose [cytosol]. Lactose transport via proton symport, periplasmatic, no gene assigned.
- L-cysteate(1-) [extracellular space] <-> L-cysteate(1-) [periplasm]. L-cysteate(1-) diffusion extracellular to periplasm, no gene assigned.
- L-cysteate(1-) [periplasm] + ATP [cytosol] + Water [cytosol] -> L-cysteate(1-) [cytosol] + ADP [cytosol] + proton [cytosol] + hydrogenphosphate [cytosol]. L-cysteate transport via ABC system, periplasmatic, no gene assigned.
- L-leucine [extracellular space] <-> L-leucine [periplasm]. L-leucine diffusion extracellular to periplasm, no gene assigned.
- ATP [cytosol] + Water [cytosol] + L-leucine [periplasm] -> ADP [cytosol] + proton [cytosol] + L-leucine [cytosol] + hydrogenphosphate [cytosol]. L-leucine transport via ABC system, periplasmatic, no gene assigned.
- proton [periplasm] + L-leucine [periplasm] <-> proton [cytosol] + L-leucine [cytosol]. L-leucine reversible transport via proton symport, periplasmatic, no gene assigned.
- Losartan-E3174/ losartan-M6 [cytosol] -> Losartan-E3174/ losartan-M6 [periplasm]. beta-glucuronidase reaction product export Losartan-E3174/ losartan-M6, periplasmatic, no gene assigned.
- Losartan-E3174/ losartan-M6 [extracellular space] <-> Losartan-E3174/ losartan-M6 [periplasm]. Losartan-E3174/ losartan-M6 diffusion extracellular to periplasm, no gene assigned.
- Losartan-N1-glucuronide [extracellular space] <-> Losartan-N1-glucuronide [periplasm]. Losartan-N1-glucuronide diffusion extracellular to periplasm, no gene assigned.
- proton [periplasm] + Losartan-N1-glucuronide [periplasm] -> proton [cytosol] + Losartan-N1-glucuronide [cytosol]. Glucuronate transport in via proton symport Losartan-N1-glucuronide, periplasmatic, no gene assigned.
- Losartan-M4 (glucuronide derivative) [extracellular space] <-> Losartan-M4 (glucuronide derivative) [periplasm]. Losartan-M4 (glucuronide derivative) diffusion extracellular to periplasm, no gene assigned.
- proton [periplasm] + Losartan-M4 (glucuronide derivative) [periplasm] -> proton [cytosol] + Losartan-M4 (glucuronide derivative) [cytosol]. Glucuronate transport in via proton symport Losartan-M4 (glucuronide derivative), periplasmatic, no gene assigned.
- Losartan-N2-glucuronide / Losartan-M7 [extracellular space] <-> Losartan-N2-glucuronide / Losartan-M7 [periplasm]. Losartan-N2-glucuronide / Losartan-M7 diffusion extracellular to periplasm, no gene assigned.
- proton [periplasm] + Losartan-N2-glucuronide / Losartan-M7 [periplasm] -> proton [cytosol] + Losartan-N2-glucuronide / Losartan-M7 [cytosol]. Glucuronate transport in via proton symport Losartan-N2-glucuronide / Losartan-M7, periplasmatic, no gene assigned.
- Losartan [cytosol] -> Losartan [periplasm]. beta-glucuronidase reaction product export Losartan, periplasmatic, no gene assigned.
- Losartan [extracellular space] <-> Losartan [periplasm]. Losartan diffusion extracellular to periplasm, no gene assigned.
- Glycodeoxycholic Acid [extracellular space] <-> Glycodeoxycholic Acid [periplasm]. Glycodeoxycholic Acid diffusion extracellular to periplasm, no gene assigned.
- Maltohexaose [extracellular space] <-> Maltohexaose [periplasm]. Maltohexaose diffusion extracellular to periplasm, no gene assigned.
- ATP [cytosol] + Water [cytosol] + Maltohexaose [periplasm] -> ADP [cytosol] + proton [cytosol] + Maltohexaose [cytosol] + hydrogenphosphate [cytosol]. maltohexaose transport via ABC system, periplasmatic, no gene assigned.
- maltotriose [extracellular space] <-> maltotriose [periplasm]. maltotriose diffusion extracellular to periplasm, no gene assigned.
- ATP [cytosol] + Water [cytosol] + maltotriose [periplasm] -> ADP [cytosol] + proton [cytosol] + maltotriose [cytosol] + hydrogenphosphate [cytosol]. Maltotriose transport via ABC system, periplasmatic (EC 3.6.3), no gene assigned.
- Maltose [extracellular space] <-> Maltose [periplasm]. Maltose diffusion extracellular to periplasm, no gene assigned.
- ATP [cytosol] + Water [cytosol] + Maltose [periplasm] -> ADP [cytosol] + proton [cytosol] + Maltose [cytosol] + hydrogenphosphate [cytosol]. maltose transport via ABC system, periplasmatic (EC 3.6.3.19), no gene assigned.
- Maltose [periplasm] + Phosphoenolpyruvate [cytosol] -> Maltose 6-phosphate [cytosol] + Pyruvate [cytosol]. maltose transport via PEP:Pyr PTS, periplasmatic, no gene assigned.
- L-malate [extracellular space] <-> L-malate [periplasm]. (S)-malate(2-) diffusion extracellular to periplasm, no gene assigned.
- 2 proton [periplasm] + L-malate [periplasm] -> 2 proton [cytosol] + L-malate [cytosol]. Malate transport via proton symport (2 H), periplasmatic, no gene assigned.
- proton [periplasm] + L-malate [periplasm] <-> proton [cytosol] + L-malate [cytosol]. L-malate reversible transport via proton symport, periplasmatic, no gene assigned.
- D-Mannose 6-phosphate [extracellular space] <-> D-Mannose 6-phosphate [periplasm]. D-Mannose 6-phosphate diffusion extracellular to periplasm, no gene assigned.
- D-Mannose 6-phosphate [periplasm] + 2 hydrogenphosphate [cytosol] -> D-Mannose 6-phosphate [cytosol] + 2 hydrogenphosphate [periplasm]. Mannose-6-phosphate transport via phosphate antiport, periplasmatic, no gene assigned.
- mannotriose (beta-1,4) [extracellular space] <-> mannotriose (beta-1,4) [periplasm]. mannotriose (beta-1,4) diffusion extracellular to periplasm, no gene assigned.
- ATP [cytosol] + Water [cytosol] + mannotriose (beta-1,4) [periplasm] -> ADP [cytosol] + proton [cytosol] + mannotriose (beta-1,4) [cytosol] + hydrogenphosphate [cytosol]. mannotriose transport via ABC transporter, periplasmatic, no gene assigned.
- D-Mannose [extracellular space] <-> D-Mannose [periplasm]. D-Mannose diffusion extracellular to periplasm, no gene assigned.
- ATP [cytosol] + Water [cytosol] + D-Mannose [periplasm] -> ADP [cytosol] + proton [cytosol] + D-Mannose [cytosol] + hydrogenphosphate [cytosol]. mannose transport via ABC transporter, periplasmatic, no gene assigned.
- D-Mannose [periplasm] + Phosphoenolpyruvate [cytosol] -> D-Mannose 6-phosphate [cytosol] + Pyruvate [cytosol]. D-mannose transport via PEP:Pyr PTS, periplasmatic, no gene assigned.
- Midazolam-Glucuronide [extracellular space] <-> Midazolam-Glucuronide [periplasm]. Midazolam-Glucuronide diffusion extracellular to periplasm, no gene assigned.
- proton [periplasm] + Midazolam-Glucuronide [periplasm] -> proton [cytosol] + Midazolam-Glucuronide [cytosol]. Glucuronate transport in via proton symport Midazolam-glucuronide, periplasmatic, no gene assigned.
- Midazolam Glucuronide [extracellular space] <-> Midazolam Glucuronide [periplasm]. Midazolam Glucuronide diffusion extracellular to periplasm, no gene assigned.
- proton [periplasm] + Midazolam Glucuronide [periplasm] -> proton [cytosol] + Midazolam Glucuronide [cytosol]. Glucuronate transport in via proton symport Midazolam Glucuronide, periplasmatic, no gene assigned.
- Midazolam [cytosol] -> Midazolam [periplasm]. beta-glucuronidase reaction product export Midazolam, periplasmatic, no gene assigned.
- Midazolam [extracellular space] <-> Midazolam [periplasm]. Midazolam diffusion extracellular to periplasm, no gene assigned.
- Melibiose [extracellular space] <-> Melibiose [periplasm]. Melibiose diffusion extracellular to periplasm, no gene assigned.
- proton [periplasm] + Melibiose [periplasm] <-> proton [cytosol] + Melibiose [cytosol]. Melibiose transport in via symport, reversible, periplasmatic, no gene assigned.
- methanol [extracellular space] <-> methanol [periplasm]. methanol diffusion extracellular to periplasm, no gene assigned.
- methanol [periplasm] <-> methanol [cytosol]. Methanol Diffusion, periplasmatic, no gene assigned.
- L-methionyl-L-alanine [extracellular space] <-> L-methionyl-L-alanine [periplasm]. L-methionyl-L-alanine diffusion extracellular to periplasm, no gene assigned.
- ATP [cytosol] + Water [cytosol] + L-methionyl-L-alanine [periplasm] -> ADP [cytosol] + proton [cytosol] + L-methionyl-L-alanine [cytosol] + hydrogenphosphate [cytosol]. L-methionyl-L-alanine transport via ABC system, periplasmatic, no gene assigned.
- L-methionine-R-sulfoxide [extracellular space] <-> L-methionine-R-sulfoxide [periplasm]. L-methionine-R-sulfoxide diffusion extracellular to periplasm, no gene assigned.
- ATP [cytosol] + Water [cytosol] + L-methionine-R-sulfoxide [periplasm] -> ADP [cytosol] + proton [cytosol] + L-methionine-R-sulfoxide [cytosol] + hydrogenphosphate [cytosol]. L-methionine R-oxide transport via ABC system, periplasmatic, no gene assigned.
- L-Methionine Sulfoxide [extracellular space] <-> L-Methionine Sulfoxide [periplasm]. L-Methionine Sulfoxide diffusion extracellular to periplasm, no gene assigned.
- ATP [cytosol] + Water [cytosol] + L-Methionine Sulfoxide [periplasm] -> ADP [cytosol] + proton [cytosol] + L-Methionine Sulfoxide [cytosol] + hydrogenphosphate [cytosol]. L-methionine S-oxide transport via ABC system, periplasmatic, no gene assigned.
- D-Methionine [extracellular space] <-> D-Methionine [periplasm]. D-Methionine diffusion extracellular to periplasm, no gene assigned.
- ATP [cytosol] + Water [cytosol] + D-Methionine [periplasm] -> ADP [cytosol] + proton [cytosol] + D-Methionine [cytosol] + hydrogenphosphate [cytosol]. D-methionine transport via ABC system, periplasmatic, no gene assigned.
- L-methionine [extracellular space] <-> L-methionine [periplasm]. L-methionine diffusion extracellular to periplasm, no gene assigned.
- magnesium [extracellular space] <-> magnesium [periplasm]. magnesium diffusion extracellular to periplasm, no gene assigned.
- ATP [cytosol] + Water [cytosol] + magnesium [periplasm] -> ADP [cytosol] + proton [cytosol] + magnesium [cytosol] + hydrogenphosphate [cytosol]. magnesium transport via ABC system, periplasmatic, no gene assigned.
- magnesium [cytosol] <-> magnesium [periplasm]. magnesium transport in/out via permease (no H+), periplasmatic, no gene assigned.
- Misonidazole Glucuronide [extracellular space] <-> Misonidazole Glucuronide [periplasm]. Misonidazole Glucuronide diffusion extracellular to periplasm, no gene assigned.
- proton [periplasm] + Misonidazole Glucuronide [periplasm] -> proton [cytosol] + Misonidazole Glucuronide [cytosol]. Glucuronate transport in via proton symport Misonidazole Glucuronide, periplasmatic, no gene assigned.
- Misonidazole [cytosol] -> Misonidazole [periplasm]. beta-glucuronidase reaction product export Misonidazole, periplasmatic, no gene assigned.
- Misonidazole [extracellular space] <-> Misonidazole [periplasm]. Misonidazole diffusion extracellular to periplasm, no gene assigned.
- Menaquinone 8 [cytosol] <-> Menaquinone 8 [periplasm]. Menaquinone Secretion/ Uptake (Menaquinone 8), periplasmatic, no gene assigned.
- Menaquinone 8 [extracellular space] <-> Menaquinone 8 [periplasm]. Menaquinone 8 diffusion extracellular to periplasm, no gene assigned.
- Mn2+ [extracellular space] <-> Mn2+ [periplasm]. Mn2+ diffusion extracellular to periplasm, no gene assigned.
- proton [periplasm] + Mn2+ [periplasm] -> proton [cytosol] + Mn2+ [cytosol]. manganese transport in via proton symport, periplasmatic, no gene assigned.
- D-Mannitol [extracellular space] <-> D-Mannitol [periplasm]. D-Mannitol diffusion extracellular to periplasm, no gene assigned.